NT5003 (franciscozorrilla/melanie_screen_GEMs): Tyrosine metabolism
Organism: an organism or community that the file does not name
4 reactions and 1 gene.
The model file names no subsystems; reactions are grouped by the subsystem or pathway that their identifiers have in BiGG, VMH, KEGG or MetaCyc, so a group may be only a fragment of its pathway.

1. 4 carboxy 2 hydroxymuconate 6 semialdehyde dehydrogenase (4C2HM6SADH), EC 1.2.1.60
   H2O + NAD+ + 2-Hydroxy-5-carboxymethylmuconate-Semialdehyde → 2 H+ + NADH + 5-Carboxymethyl-2-hydroxymuconate  (cytosol)

2. 5 carboxymethyl 2 hydroxymuconate delta isomerase (5CM2HMUDI), EC 5.3.3.10
   5-Carboxymethyl-2-hydroxymuconate → 5-Carboxy-2-oxohept-3-enedioate  (cytosol)

3. 2-hydroxyhepta-2,4-diene-1,7-dioate isomerase (HHDDI)
   2-Hydroxyhepta-2-4-dienedioate ⇌ 2-Oxohept-3-ene-1,7-dioate  (cytosol)
   Genes: NZ_CP069563_1_3295

4. 2-oxo-hept-3-ene-1,7-dioate hydratase (OHEDH), EC 4.2.1.-
   H2O + 2-Oxohept-3-ene-1,7-dioate → 2,4-Dihydroxyhept-2-enedioate  (cytosol)